Cardiolipin Biosynthesis CL(a-13:0/a-13:0/i-15:0/i-19:0)[rac] (SMP0356331)

Organism: Homo sapiens
Category: Metabolite Pathway / Metabolic

Reactions among these elements
1. Dihydroxyacetone phosphate + NADH => Glycerol 3-phosphate + NAD; catalysed by Glycerol-3-phosphate dehydrogenase [NAD(+)], cytoplasmic (GPD1)
2. Anteisotridecanoyl-CoA + Glycerol 3-phosphate => Coenzyme A + LysoPA(a-13:0/0:0); catalysed by Glycerol-3-phosphate acyltransferase (GPAM)
3. LysoPA(a-13:0/0:0) + Anteisotridecanoyl-CoA => PA(a-13:0/a-13:0) + Coenzyme A; catalysed by 1-Acyl-sn-glycerol-3-phosphate acyltransferase epsilon (AGPAT5)
4. Cytidine triphosphate + PA(a-13:0/a-13:0) => Pyrophosphate + CDP-DG(a-13:0/a-13:0); catalysed by Phosphatidate cytidylyltransferase 2 (CDS2)
5. CDP-DG(a-13:0/a-13:0) + Glycerol 3-phosphate => PGP(a-13:0/a-13:0) + Cytidine monophosphate; catalysed by CDP-diacylglycerol--glycerol-3-phosphate 3-phosphatidyltransferase, mitochondrial (PGS1)

Proteins
Glycerol-3-phosphate dehydrogenase [NAD(+)], cytoplasmic (GPD1, P21695); 1-Acyl-sn-glycerol-3-phosphate acyltransferase epsilon (AGPAT5, Q9NUQ2); Phosphatidate cytidylyltransferase 2 (CDS2, O95674); CDP-diacylglycerol--glycerol-3-phosphate 3-phosphatidyltransferase, mitochondrial (PGS1, Q32NB8); Phosphatidylglycerophosphatase and protein-tyrosine phosphatase 1 (PTPMT1, Q8WUK0); Cardiolipin synthase (CRLS1, Q9UJA2); Glycerol-3-phosphate acyltransferase

Genes in the diagram
GPAM

Metabolites
Anteisotridecanoyl-CoA; CDP-DG(a-13:0/a-13:0); CDP-DG(i-15:0/i-19:0); Coenzyme A; Cytidine monophosphate; Cytidine triphosphate; Dihydroxyacetone phosphate; Glycerol 3-phosphate; Hydrogen Ion; LysoPA(a-13:0/0:0); NAD; NADH; PA(a-13:0/a-13:0); PG(16:0/16:0); PGP(a-13:0/a-13:0); Phosphate; Pyrophosphate; Water

Description
Cardiolipin (CL) is an important component of the inner mitochondrial membrane where it constitutes about 20% of the total lipid composition. It is essential for the optimal function of numerous enzymes that are involved in mitochondrial energy metabolism (Wikipedia). Cardiolipin biosynthesis occurs mainly in the mitochondria, but there also exists an alternative synthesis route for CDP-diacylglycerol that takes place in the endoplasmic reticulum. This second route may supplement this pathway. All membrane-localized enzymes are coloured dark green in the image. First, dihydroxyacetone phosphate (or glycerone phosphate) from glycolysis is used by the cytosolic enzyme glycerol-3-phosphate dehydrogenase [NAD(+)] to synthesize sn-glycerol 3-phosphate. Second, the mitochondrial outer membrane enzyme glycerol-3-phosphate acyltransferase esterifies an acyl-group to the sn-1 position of sn-glycerol 3-phosphate to form 1-acyl-sn-glycerol 3-phosphate (lysophosphatidic acid or LPA). Third, the enzyme 1-acyl-sn-glycerol-3-phosphate acyltransferase converts LPA into phosphatidic acid (PA or 1,2-diacyl-sn-glycerol 3-phosphate) by esterifying an acyl-group to the sn-2 position of the glycerol backbone. PA is then transferred to the inner mitochondrial membrane to continue cardiolipin synthesis. Fourth, magnesium-dependent phosphatidate cytidylyltransferase catalyzes the conversion of PA into CDP-diacylglycerol. Fifth, CDP-diacylglycerol--glycerol-3-phosphate 3-phosphatidyltransferase synthesizes phosphatidylglycerophosphate (PGP). Sixth, phosphatidylglycerophosphatase and protein-tyrosine phosphatase dephosphorylates PGP to form phosphatidylglycerol (PG). Last, cardiolipin synthase catalyzes the synthesis of cardiolipin by transferring a phosphatidyl group from a second CDP-diacylglycerol to PG. It requires a divalent metal cation cofactor.

References
PMID 16678169, PMID 21173190, PMID 22409430, PMID 18238778, PMID 24549054, PMID 7772607, PMID 14702039, PMID 17974005